ecModel_batch (SysBioChalmers/workshops): Phosphatidylinositol signaling system (part 3 of 3)
Organism: Saccharomyces cerevisiae S288C
400 reactions and 22 genes.

reaction | equation | compartment | EC | gene rule | PMID
PI 3-P phosphatase (1-16:0, 2-18:1), cytoplasm (arm) | H2O + 1-phosphatidyl-1D-myo-inositol 3-phosphate (1-16:0, 2-18:1) → pmet_r_3124 | cytoplasm | - | YMR1 [YJR110W] or INP52 [YNL106C] or INP53 [YOR109W] | -
PI 3-P phosphatase (1-16:0, 2-18:1), cytoplasm (No1) | 3.3347e-07 prot_P47147 + pmet_r_3124 → phosphate + 1-phosphatidyl-1D-myo-inositol (1-16:0, 2-18:1) | cytoplasm | - | YMR1 [YJR110W] | -
PI 3-P phosphatase (1-16:0, 2-18:1), cytoplasm (No2) | 2.5253e-05 prot_P50942 + pmet_r_3124 → phosphate + 1-phosphatidyl-1D-myo-inositol (1-16:0, 2-18:1) | cytoplasm | - | INP52 [YNL106C] | -
PI 3-P phosphatase (1-16:0, 2-18:1), cytoplasm (No3) | 2.5253e-05 prot_Q12271 + pmet_r_3124 → phosphate + 1-phosphatidyl-1D-myo-inositol (1-16:0, 2-18:1) | cytoplasm | - | INP53 [YOR109W] | -
PI 3,5-P2 phosphatase (1-16:0, 2-18:1), cytoplasm (No2) | 2.5253e-05 prot_Q12271 + pmet_r_3188 → phosphate + 1-phosphatidyl-1D-myo-inositol 3-phosphate (1-16:0, 2-18:1) | cytoplasm | - | INP53 [YOR109W] | -
PI 3,5-P2 phosphatase (1-16:1, 2-18:1), cytoplasm (arm) | H2O + 1-phosphatidyl-1D-myo-inositol 3,5-bisphosphate (1-16:1, 2-18:1) → pmet_r_3189 | cytoplasm | - | INP52 [YNL106C] or INP53 [YOR109W] | -
PI 3,5-P2 phosphatase (1-16:1, 2-18:1), cytoplasm (No1) | 2.5253e-05 prot_P50942 + pmet_r_3189 → phosphate + 1-phosphatidyl-1D-myo-inositol 3-phosphate (1-16:1, 2-18:1) | cytoplasm | - | INP52 [YNL106C] | -
PI 3-P phosphatase (1-16:1, 2-18:1), cytoplasm (arm) | H2O + 1-phosphatidyl-1D-myo-inositol 3-phosphate (1-16:1, 2-18:1) → pmet_r_3125 | cytoplasm | - | YMR1 [YJR110W] or INP52 [YNL106C] or INP53 [YOR109W] | -
PI 3-P phosphatase (1-16:1, 2-18:1), cytoplasm (No1) | 3.3347e-07 prot_P47147 + pmet_r_3125 → phosphate + 1-phosphatidyl-1D-myo-inositol (1-16:1, 2-18:1) | cytoplasm | - | YMR1 [YJR110W] | -
PI 3-P phosphatase (1-16:1, 2-18:1), cytoplasm (No2) | 2.5253e-05 prot_P50942 + pmet_r_3125 → phosphate + 1-phosphatidyl-1D-myo-inositol (1-16:1, 2-18:1) | cytoplasm | - | INP52 [YNL106C] | -
PI 3-P phosphatase (1-16:1, 2-18:1), cytoplasm (No3) | 2.5253e-05 prot_Q12271 + pmet_r_3125 → phosphate + 1-phosphatidyl-1D-myo-inositol (1-16:1, 2-18:1) | cytoplasm | - | INP53 [YOR109W] | -
PI 3,5-P2 phosphatase (1-16:1, 2-18:1), cytoplasm (No2) | 2.5253e-05 prot_Q12271 + pmet_r_3189 → phosphate + 1-phosphatidyl-1D-myo-inositol 3-phosphate (1-16:1, 2-18:1) | cytoplasm | - | INP53 [YOR109W] | -
PI 3,5-P2 phosphatase (1-18:0, 2-18:1), cytoplasm (arm) | H2O + 1-phosphatidyl-1D-myo-inositol 3,5-bisphosphate (1-18:0, 2-18:1) → pmet_r_3190 | cytoplasm | - | INP52 [YNL106C] or INP53 [YOR109W] | -
PI 3,5-P2 phosphatase (1-18:0, 2-18:1), cytoplasm (No1) | 2.5253e-05 prot_P50942 + pmet_r_3190 → phosphate + 1-phosphatidyl-1D-myo-inositol 3-phosphate (1-18:0, 2-18:1) | cytoplasm | - | INP52 [YNL106C] | -
PI 3-P phosphatase (1-18:0, 2-18:1), cytoplasm (arm) | H2O + 1-phosphatidyl-1D-myo-inositol 3-phosphate (1-18:0, 2-18:1) → pmet_r_3126 | cytoplasm | - | YMR1 [YJR110W] or INP52 [YNL106C] or INP53 [YOR109W] | -
PI 3-P phosphatase (1-18:0, 2-18:1), cytoplasm (No1) | 3.3347e-07 prot_P47147 + pmet_r_3126 → phosphate + 1-phosphatidyl-1D-myo-inositol (1-18:0, 2-18:1) | cytoplasm | - | YMR1 [YJR110W] | -
PI 3-P phosphatase (1-18:0, 2-18:1), cytoplasm (No2) | 2.5253e-05 prot_P50942 + pmet_r_3126 → phosphate + 1-phosphatidyl-1D-myo-inositol (1-18:0, 2-18:1) | cytoplasm | - | INP52 [YNL106C] | -
PI 3-P phosphatase (1-18:0, 2-18:1), cytoplasm (No3) | 2.5253e-05 prot_Q12271 + pmet_r_3126 → phosphate + 1-phosphatidyl-1D-myo-inositol (1-18:0, 2-18:1) | cytoplasm | - | INP53 [YOR109W] | -
PI 3,5-P2 phosphatase (1-18:0, 2-18:1), cytoplasm (No2) | 2.5253e-05 prot_Q12271 + pmet_r_3190 → phosphate + 1-phosphatidyl-1D-myo-inositol 3-phosphate (1-18:0, 2-18:1) | cytoplasm | - | INP53 [YOR109W] | -
PI 3,5-P2 phosphatase (1-18:1, 2-18:1), cytoplasm (arm) | H2O + 1-phosphatidyl-1D-myo-inositol 3,5-bisphosphate (1-18:1, 2-18:1) → pmet_r_3191 | cytoplasm | - | INP52 [YNL106C] or INP53 [YOR109W] | -
PI 3,5-P2 phosphatase (1-18:1, 2-18:1), cytoplasm (No1) | 2.5253e-05 prot_P50942 + pmet_r_3191 → phosphate + 1-phosphatidyl-1D-myo-inositol 3-phosphate (1-18:1, 2-18:1) | cytoplasm | - | INP52 [YNL106C] | -
PI 3-P phosphatase (1-18:1, 2-18:1), cytoplasm (arm) | H2O + 1-phosphatidyl-1D-myo-inositol 3-phosphate (1-18:1, 2-18:1) → pmet_r_3127 | cytoplasm | - | YMR1 [YJR110W] or INP52 [YNL106C] or INP53 [YOR109W] | -
PI 3-P phosphatase (1-18:1, 2-18:1), cytoplasm (No1) | 3.3347e-07 prot_P47147 + pmet_r_3127 → phosphate + 1-phosphatidyl-1D-myo-inositol (1-18:1, 2-18:1) | cytoplasm | - | YMR1 [YJR110W] | -
PI 3-P phosphatase (1-18:1, 2-18:1), cytoplasm (No2) | 2.5253e-05 prot_P50942 + pmet_r_3127 → phosphate + 1-phosphatidyl-1D-myo-inositol (1-18:1, 2-18:1) | cytoplasm | - | INP52 [YNL106C] | -
PI 3-P phosphatase (1-18:1, 2-18:1), cytoplasm (No3) | 2.5253e-05 prot_Q12271 + pmet_r_3127 → phosphate + 1-phosphatidyl-1D-myo-inositol (1-18:1, 2-18:1) | cytoplasm | - | INP53 [YOR109W] | -
PI 3,5-P2 phosphatase (1-18:1, 2-18:1), cytoplasm (No2) | 2.5253e-05 prot_Q12271 + pmet_r_3191 → phosphate + 1-phosphatidyl-1D-myo-inositol 3-phosphate (1-18:1, 2-18:1) | cytoplasm | - | INP53 [YOR109W] | -
PI 4,5-P2 phosphatase (1-16:0, 2-16:1), cytoplasm (arm) | H2O + 1-phosphatidyl-1D-myo-inositol 4,5-bisphosphate (1-16:0, 2-16:1) → pmet_r_3200 | cytoplasm | - | INP51 [YIL002C] or INP52 [YNL106C] or INP53 [YOR109W] | -
PI 4,5-P2 phosphatase (1-16:0, 2-16:1), cytoplasm (No1) | 2.5253e-05 prot_P40559 + pmet_r_3200 → phosphate + 1-phosphatidyl-1D-myo-inositol 4-phosphate (1-16:0, 2-16:1) | cytoplasm | - | INP51 [YIL002C] | -
PI 4-P phosphatase (1-16:0, 2-16:1), cytoplasm (arm) | H2O + 1-phosphatidyl-1D-myo-inositol 4-phosphate (1-16:0, 2-16:1) → pmet_r_3152 | cytoplasm | - | INP52 [YNL106C] or INP53 [YOR109W] | -
PI 4-P phosphatase (1-16:0, 2-16:1), cytoplasm (No1) | 2.5253e-05 prot_P50942 + pmet_r_3152 → phosphate + 1-phosphatidyl-1D-myo-inositol (1-16:0, 2-16:1) | cytoplasm | - | INP52 [YNL106C] | -
PI 4-P phosphatase (1-16:0, 2-16:1), cytoplasm (No2) | 2.5253e-05 prot_Q12271 + pmet_r_3152 → phosphate + 1-phosphatidyl-1D-myo-inositol (1-16:0, 2-16:1) | cytoplasm | - | INP53 [YOR109W] | -
PI 4,5-P2 phosphatase (1-16:0, 2-16:1), cytoplasm (No2) | 2.5253e-05 prot_P50942 + pmet_r_3200 → phosphate + 1-phosphatidyl-1D-myo-inositol 4-phosphate (1-16:0, 2-16:1) | cytoplasm | - | INP52 [YNL106C] | -
PI 4,5-P2 phosphatase (1-16:0, 2-16:1), cytoplasm (No3) | 2.5253e-05 prot_Q12271 + pmet_r_3200 → phosphate + 1-phosphatidyl-1D-myo-inositol 4-phosphate (1-16:0, 2-16:1) | cytoplasm | - | INP53 [YOR109W] | -
PI 4,5-P2 phosphatase (1-16:1, 2-16:1), cytoplasm (arm) | H2O + 1-phosphatidyl-1D-myo-inositol 4,5-bisphosphate (1-16:1, 2-16:1) → pmet_r_3201 | cytoplasm | - | INP51 [YIL002C] or INP52 [YNL106C] or INP53 [YOR109W] | -
PI 4,5-P2 phosphatase (1-16:1, 2-16:1), cytoplasm (No1) | 2.5253e-05 prot_P40559 + pmet_r_3201 → phosphate + 1-phosphatidyl-1D-myo-inositol 4-phosphate (1-16:1, 2-16:1) | cytoplasm | - | INP51 [YIL002C] | -
PI 4-P phosphatase (1-16:1, 2-16:1), cytoplasm (arm) | H2O + 1-phosphatidyl-1D-myo-inositol 4-phosphate (1-16:1, 2-16:1) → pmet_r_3153 | cytoplasm | - | INP52 [YNL106C] or INP53 [YOR109W] | -
PI 4-P phosphatase (1-16:1, 2-16:1), cytoplasm (No1) | 2.5253e-05 prot_P50942 + pmet_r_3153 → phosphate + 1-phosphatidyl-1D-myo-inositol (1-16:1, 2-16:1) | cytoplasm | - | INP52 [YNL106C] | -
PI 4-P phosphatase (1-16:1, 2-16:1), cytoplasm (No2) | 2.5253e-05 prot_Q12271 + pmet_r_3153 → phosphate + 1-phosphatidyl-1D-myo-inositol (1-16:1, 2-16:1) | cytoplasm | - | INP53 [YOR109W] | -
PI 4,5-P2 phosphatase (1-16:1, 2-16:1), cytoplasm (No2) | 2.5253e-05 prot_P50942 + pmet_r_3201 → phosphate + 1-phosphatidyl-1D-myo-inositol 4-phosphate (1-16:1, 2-16:1) | cytoplasm | - | INP52 [YNL106C] | -
PI 4,5-P2 phosphatase (1-16:1, 2-16:1), cytoplasm (No3) | 2.5253e-05 prot_Q12271 + pmet_r_3201 → phosphate + 1-phosphatidyl-1D-myo-inositol 4-phosphate (1-16:1, 2-16:1) | cytoplasm | - | INP53 [YOR109W] | -
PI 4,5-P2 phosphatase (1-18:0, 2-16:1), cytoplasm (arm) | H2O + 1-phosphatidyl-1D-myo-inositol 4,5-bisphosphate (1-18:0, 2-16:1) → pmet_r_3202 | cytoplasm | - | INP51 [YIL002C] or INP52 [YNL106C] or INP53 [YOR109W] | -
PI 4,5-P2 phosphatase (1-18:0, 2-16:1), cytoplasm (No1) | 2.5253e-05 prot_P40559 + pmet_r_3202 → phosphate + 1-phosphatidyl-1D-myo-inositol 4-phosphate (1-18:0, 2-16:1) | cytoplasm | - | INP51 [YIL002C] | -
PI 4-P phosphatase (1-18:0, 2-16:1), cytoplasm (arm) | H2O + 1-phosphatidyl-1D-myo-inositol 4-phosphate (1-18:0, 2-16:1) → pmet_r_3154 | cytoplasm | - | INP52 [YNL106C] or INP53 [YOR109W] | -
PI 4-P phosphatase (1-18:0, 2-16:1), cytoplasm (No1) | 2.5253e-05 prot_P50942 + pmet_r_3154 → phosphate + 1-phosphatidyl-1D-myo-inositol (1-18:0, 2-16:1) | cytoplasm | - | INP52 [YNL106C] | -
PI 4-P phosphatase (1-18:0, 2-16:1), cytoplasm (No2) | 2.5253e-05 prot_Q12271 + pmet_r_3154 → phosphate + 1-phosphatidyl-1D-myo-inositol (1-18:0, 2-16:1) | cytoplasm | - | INP53 [YOR109W] | -
PI 4,5-P2 phosphatase (1-18:0, 2-16:1), cytoplasm (No2) | 2.5253e-05 prot_P50942 + pmet_r_3202 → phosphate + 1-phosphatidyl-1D-myo-inositol 4-phosphate (1-18:0, 2-16:1) | cytoplasm | - | INP52 [YNL106C] | -
PI 4,5-P2 phosphatase (1-18:0, 2-16:1), cytoplasm (No3) | 2.5253e-05 prot_Q12271 + pmet_r_3202 → phosphate + 1-phosphatidyl-1D-myo-inositol 4-phosphate (1-18:0, 2-16:1) | cytoplasm | - | INP53 [YOR109W] | -
PI 4,5-P2 phosphatase (1-18:1, 2-16:1), cytoplasm (arm) | H2O + 1-phosphatidyl-1D-myo-inositol 4,5-bisphosphate (1-18:1, 2-16:1) → pmet_r_3203 | cytoplasm | - | INP51 [YIL002C] or INP52 [YNL106C] or INP53 [YOR109W] | -
PI 4,5-P2 phosphatase (1-18:1, 2-16:1), cytoplasm (No1) | 2.5253e-05 prot_P40559 + pmet_r_3203 → phosphate + 1-phosphatidyl-1D-myo-inositol 4-phosphate (1-18:1, 2-16:1) | cytoplasm | - | INP51 [YIL002C] | -
PI 4-P phosphatase (1-18:1, 2-16:1), cytoplasm (arm) | H2O + 1-phosphatidyl-1D-myo-inositol 4-phosphate (1-18:1, 2-16:1) → pmet_r_3155 | cytoplasm | - | INP52 [YNL106C] or INP53 [YOR109W] | -
PI 4-P phosphatase (1-18:1, 2-16:1), cytoplasm (No1) | 2.5253e-05 prot_P50942 + pmet_r_3155 → phosphate + 1-phosphatidyl-1D-myo-inositol (1-18:1, 2-16:1) | cytoplasm | - | INP52 [YNL106C] | -
PI 4-P phosphatase (1-18:1, 2-16:1), cytoplasm (No2) | 2.5253e-05 prot_Q12271 + pmet_r_3155 → phosphate + 1-phosphatidyl-1D-myo-inositol (1-18:1, 2-16:1) | cytoplasm | - | INP53 [YOR109W] | -
PI 4,5-P2 phosphatase (1-18:1, 2-16:1), cytoplasm (No2) | 2.5253e-05 prot_P50942 + pmet_r_3203 → phosphate + 1-phosphatidyl-1D-myo-inositol 4-phosphate (1-18:1, 2-16:1) | cytoplasm | - | INP52 [YNL106C] | -
PI 4,5-P2 phosphatase (1-18:1, 2-16:1), cytoplasm (No3) | 2.5253e-05 prot_Q12271 + pmet_r_3203 → phosphate + 1-phosphatidyl-1D-myo-inositol 4-phosphate (1-18:1, 2-16:1) | cytoplasm | - | INP53 [YOR109W] | -
PI 4,5-P2 phosphatase (1-16:0, 2-18:1), cytoplasm (arm) | H2O + 1-phosphatidyl-1D-myo-inositol 4,5-bisphosphate (1-16:0, 2-18:1) → pmet_r_3204 | cytoplasm | - | INP51 [YIL002C] or INP52 [YNL106C] or INP53 [YOR109W] | -
PI 4,5-P2 phosphatase (1-16:0, 2-18:1), cytoplasm (No1) | 2.5253e-05 prot_P40559 + pmet_r_3204 → phosphate + 1-phosphatidyl-1D-myo-inositol 4-phosphate (1-16:0, 2-18:1) | cytoplasm | - | INP51 [YIL002C] | -
PI 4-P phosphatase (1-16:0, 2-18:1), cytoplasm (arm) | H2O + 1-phosphatidyl-1D-myo-inositol 4-phosphate (1-16:0, 2-18:1) → pmet_r_3156 | cytoplasm | - | INP52 [YNL106C] or INP53 [YOR109W] | -
PI 4-P phosphatase (1-16:0, 2-18:1), cytoplasm (No1) | 2.5253e-05 prot_P50942 + pmet_r_3156 → phosphate + 1-phosphatidyl-1D-myo-inositol (1-16:0, 2-18:1) | cytoplasm | - | INP52 [YNL106C] | -
PI 4-P phosphatase (1-16:0, 2-18:1), cytoplasm (No2) | 2.5253e-05 prot_Q12271 + pmet_r_3156 → phosphate + 1-phosphatidyl-1D-myo-inositol (1-16:0, 2-18:1) | cytoplasm | - | INP53 [YOR109W] | -
PI 4,5-P2 phosphatase (1-16:0, 2-18:1), cytoplasm (No2) | 2.5253e-05 prot_P50942 + pmet_r_3204 → phosphate + 1-phosphatidyl-1D-myo-inositol 4-phosphate (1-16:0, 2-18:1) | cytoplasm | - | INP52 [YNL106C] | -
PI 4,5-P2 phosphatase (1-16:0, 2-18:1), cytoplasm (No3) | 2.5253e-05 prot_Q12271 + pmet_r_3204 → phosphate + 1-phosphatidyl-1D-myo-inositol 4-phosphate (1-16:0, 2-18:1) | cytoplasm | - | INP53 [YOR109W] | -
PI 4,5-P2 phosphatase (1-16:1, 2-18:1), cytoplasm (arm) | H2O + 1-phosphatidyl-1D-myo-inositol 4,5-bisphosphate (1-16:1, 2-18:1) → pmet_r_3205 | cytoplasm | - | INP51 [YIL002C] or INP52 [YNL106C] or INP53 [YOR109W] | -
PI 4,5-P2 phosphatase (1-16:1, 2-18:1), cytoplasm (No1) | 2.5253e-05 prot_P40559 + pmet_r_3205 → phosphate + 1-phosphatidyl-1D-myo-inositol 4-phosphate (1-16:1, 2-18:1) | cytoplasm | - | INP51 [YIL002C] | -
PI 4-P phosphatase (1-16:1, 2-18:1), cytoplasm (arm) | H2O + 1-phosphatidyl-1D-myo-inositol 4-phosphate (1-16:1, 2-18:1) → pmet_r_3157 | cytoplasm | - | INP52 [YNL106C] or INP53 [YOR109W] | -
PI 4-P phosphatase (1-16:1, 2-18:1), cytoplasm (No1) | 2.5253e-05 prot_P50942 + pmet_r_3157 → phosphate + 1-phosphatidyl-1D-myo-inositol (1-16:1, 2-18:1) | cytoplasm | - | INP52 [YNL106C] | -
PI 4-P phosphatase (1-16:1, 2-18:1), cytoplasm (No2) | 2.5253e-05 prot_Q12271 + pmet_r_3157 → phosphate + 1-phosphatidyl-1D-myo-inositol (1-16:1, 2-18:1) | cytoplasm | - | INP53 [YOR109W] | -
PI 4,5-P2 phosphatase (1-16:1, 2-18:1), cytoplasm (No2) | 2.5253e-05 prot_P50942 + pmet_r_3205 → phosphate + 1-phosphatidyl-1D-myo-inositol 4-phosphate (1-16:1, 2-18:1) | cytoplasm | - | INP52 [YNL106C] | -
PI 4,5-P2 phosphatase (1-16:1, 2-18:1), cytoplasm (No3) | 2.5253e-05 prot_Q12271 + pmet_r_3205 → phosphate + 1-phosphatidyl-1D-myo-inositol 4-phosphate (1-16:1, 2-18:1) | cytoplasm | - | INP53 [YOR109W] | -
PI 4,5-P2 phosphatase (1-18:0, 2-18:1), cytoplasm (arm) | H2O + 1-phosphatidyl-1D-myo-inositol 4,5-bisphosphate (1-18:0, 2-18:1) → pmet_r_3206 | cytoplasm | - | INP51 [YIL002C] or INP52 [YNL106C] or INP53 [YOR109W] | -
PI 4,5-P2 phosphatase (1-18:0, 2-18:1), cytoplasm (No1) | 2.5253e-05 prot_P40559 + pmet_r_3206 → phosphate + 1-phosphatidyl-1D-myo-inositol 4-phosphate (1-18:0, 2-18:1) | cytoplasm | - | INP51 [YIL002C] | -
PI 4-P phosphatase (1-18:0, 2-18:1), cytoplasm (arm) | H2O + 1-phosphatidyl-1D-myo-inositol 4-phosphate (1-18:0, 2-18:1) → pmet_r_3158 | cytoplasm | - | INP52 [YNL106C] or INP53 [YOR109W] | -
PI 4-P phosphatase (1-18:0, 2-18:1), cytoplasm (No1) | 2.5253e-05 prot_P50942 + pmet_r_3158 → phosphate + 1-phosphatidyl-1D-myo-inositol (1-18:0, 2-18:1) | cytoplasm | - | INP52 [YNL106C] | -
PI 4-P phosphatase (1-18:0, 2-18:1), cytoplasm (No2) | 2.5253e-05 prot_Q12271 + pmet_r_3158 → phosphate + 1-phosphatidyl-1D-myo-inositol (1-18:0, 2-18:1) | cytoplasm | - | INP53 [YOR109W] | -
PI 4,5-P2 phosphatase (1-18:0, 2-18:1), cytoplasm (No2) | 2.5253e-05 prot_P50942 + pmet_r_3206 → phosphate + 1-phosphatidyl-1D-myo-inositol 4-phosphate (1-18:0, 2-18:1) | cytoplasm | - | INP52 [YNL106C] | -
PI 4,5-P2 phosphatase (1-18:0, 2-18:1), cytoplasm (No3) | 2.5253e-05 prot_Q12271 + pmet_r_3206 → phosphate + 1-phosphatidyl-1D-myo-inositol 4-phosphate (1-18:0, 2-18:1) | cytoplasm | - | INP53 [YOR109W] | -
PI 4,5-P2 phosphatase (1-18:1, 2-18:1), cytoplasm (arm) | H2O + 1-phosphatidyl-1D-myo-inositol 4,5-bisphosphate (1-18:1, 2-18:1) → pmet_r_3207 | cytoplasm | - | INP51 [YIL002C] or INP52 [YNL106C] or INP53 [YOR109W] | -
PI 4,5-P2 phosphatase (1-18:1, 2-18:1), cytoplasm (No1) | 2.5253e-05 prot_P40559 + pmet_r_3207 → phosphate + 1-phosphatidyl-1D-myo-inositol 4-phosphate (1-18:1, 2-18:1) | cytoplasm | - | INP51 [YIL002C] | -
PI 4-P phosphatase (1-18:1, 2-18:1), cytoplasm (arm) | H2O + 1-phosphatidyl-1D-myo-inositol 4-phosphate (1-18:1, 2-18:1) → pmet_r_3159 | cytoplasm | - | INP52 [YNL106C] or INP53 [YOR109W] | -
PI 4-P phosphatase (1-18:1, 2-18:1), cytoplasm (No1) | 2.5253e-05 prot_P50942 + pmet_r_3159 → phosphate + 1-phosphatidyl-1D-myo-inositol (1-18:1, 2-18:1) | cytoplasm | - | INP52 [YNL106C] | -
PI 4-P phosphatase (1-18:1, 2-18:1), cytoplasm (No2) | 2.5253e-05 prot_Q12271 + pmet_r_3159 → phosphate + 1-phosphatidyl-1D-myo-inositol (1-18:1, 2-18:1) | cytoplasm | - | INP53 [YOR109W] | -
PI 4,5-P2 phosphatase (1-18:1, 2-18:1), cytoplasm (No2) | 2.5253e-05 prot_P50942 + pmet_r_3207 → phosphate + 1-phosphatidyl-1D-myo-inositol 4-phosphate (1-18:1, 2-18:1) | cytoplasm | - | INP52 [YNL106C] | -
PI 4,5-P2 phosphatase (1-18:1, 2-18:1), cytoplasm (No3) | 2.5253e-05 prot_Q12271 + pmet_r_3207 → phosphate + 1-phosphatidyl-1D-myo-inositol 4-phosphate (1-18:1, 2-18:1) | cytoplasm | - | INP53 [YOR109W] | -
PI 4,5-P2 phosphatase (1-16:0, 2-16:1), ER membrane (No1) | H2O [endoplasmic reticulum membrane] + 1-phosphatidyl-1D-myo-inositol 4,5-bisphosphate (1-16:0, 2-16:1) [endoplasmic reticulum membrane] + 2.5253e-05 prot_Q08227 [cytoplasm] → phosphate [endoplasmic reticulum membrane] + 1-phosphatidyl-1D-myo-inositol 4-phosphate (1-16:0, 2-16:1) [endoplasmic reticulum membrane] | several | - | INP54 [YOL065C] | -
PI 4-P phosphatase (1-16:0, 2-16:1), ER membrane (No1) | H2O [endoplasmic reticulum membrane] + 1-phosphatidyl-1D-myo-inositol 4-phosphate (1-16:0, 2-16:1) [endoplasmic reticulum membrane] + 3.3347e-07 prot_P32368 [cytoplasm] → phosphate [endoplasmic reticulum membrane] + 1-phosphatidyl-1D-myo-inositol (1-16:0, 2-16:1) [endoplasmic reticulum membrane] | several | - | SAC1 [YKL212W] | -
PI 4,5-P2 phosphatase (1-16:1, 2-16:1), ER membrane (No1) | H2O [endoplasmic reticulum membrane] + 1-phosphatidyl-1D-myo-inositol 4,5-bisphosphate (1-16:1, 2-16:1) [endoplasmic reticulum membrane] + 2.5253e-05 prot_Q08227 [cytoplasm] → phosphate [endoplasmic reticulum membrane] + 1-phosphatidyl-1D-myo-inositol 4-phosphate (1-16:1, 2-16:1) [endoplasmic reticulum membrane] | several | - | INP54 [YOL065C] | -
PI 4-P phosphatase (1-16:1, 2-16:1), ER membrane (No1) | H2O [endoplasmic reticulum membrane] + 1-phosphatidyl-1D-myo-inositol 4-phosphate (1-16:1, 2-16:1) [endoplasmic reticulum membrane] + 3.3347e-07 prot_P32368 [cytoplasm] → phosphate [endoplasmic reticulum membrane] + 1-phosphatidyl-1D-myo-inositol (1-16:1, 2-16:1) [endoplasmic reticulum membrane] | several | - | SAC1 [YKL212W] | -
PI 4,5-P2 phosphatase (1-18:0, 2-16:1), ER membrane (No1) | H2O [endoplasmic reticulum membrane] + 1-phosphatidyl-1D-myo-inositol 4,5-bisphosphate (1-18:0, 2-16:1) [endoplasmic reticulum membrane] + 2.5253e-05 prot_Q08227 [cytoplasm] → phosphate [endoplasmic reticulum membrane] + 1-phosphatidyl-1D-myo-inositol 4-phosphate (1-18:0, 2-16:1) [endoplasmic reticulum membrane] | several | - | INP54 [YOL065C] | -
PI 4-P phosphatase (1-18:0, 2-16:1), ER membrane (No1) | H2O [endoplasmic reticulum membrane] + 1-phosphatidyl-1D-myo-inositol 4-phosphate (1-18:0, 2-16:1) [endoplasmic reticulum membrane] + 3.3347e-07 prot_P32368 [cytoplasm] → phosphate [endoplasmic reticulum membrane] + 1-phosphatidyl-1D-myo-inositol (1-18:0, 2-16:1) [endoplasmic reticulum membrane] | several | - | SAC1 [YKL212W] | -
PI 4,5-P2 phosphatase (1-18:1, 2-16:1), ER membrane (No1) | H2O [endoplasmic reticulum membrane] + 1-phosphatidyl-1D-myo-inositol 4,5-bisphosphate (1-18:1, 2-16:1) [endoplasmic reticulum membrane] + 2.5253e-05 prot_Q08227 [cytoplasm] → phosphate [endoplasmic reticulum membrane] + 1-phosphatidyl-1D-myo-inositol 4-phosphate (1-18:1, 2-16:1) [endoplasmic reticulum membrane] | several | - | INP54 [YOL065C] | -
PI 4-P phosphatase (1-18:1, 2-16:1), ER membrane (No1) | H2O [endoplasmic reticulum membrane] + 1-phosphatidyl-1D-myo-inositol 4-phosphate (1-18:1, 2-16:1) [endoplasmic reticulum membrane] + 3.3347e-07 prot_P32368 [cytoplasm] → phosphate [endoplasmic reticulum membrane] + 1-phosphatidyl-1D-myo-inositol (1-18:1, 2-16:1) [endoplasmic reticulum membrane] | several | - | SAC1 [YKL212W] | -
PI 4,5-P2 phosphatase (1-16:0, 2-18:1), ER membrane (No1) | H2O [endoplasmic reticulum membrane] + 1-phosphatidyl-1D-myo-inositol 4,5-bisphosphate (1-16:0, 2-18:1) [endoplasmic reticulum membrane] + 2.5253e-05 prot_Q08227 [cytoplasm] → phosphate [endoplasmic reticulum membrane] + 1-phosphatidyl-1D-myo-inositol 4-phosphate (1-16:0, 2-18:1) [endoplasmic reticulum membrane] | several | - | INP54 [YOL065C] | -
PI 4-P phosphatase (1-16:0, 2-18:1), ER membrane (No1) | H2O [endoplasmic reticulum membrane] + 1-phosphatidyl-1D-myo-inositol 4-phosphate (1-16:0, 2-18:1) [endoplasmic reticulum membrane] + 3.3347e-07 prot_P32368 [cytoplasm] → phosphate [endoplasmic reticulum membrane] + 1-phosphatidyl-1D-myo-inositol (1-16:0, 2-18:1) [endoplasmic reticulum membrane] | several | - | SAC1 [YKL212W] | -
PI 4,5-P2 phosphatase (1-16:1, 2-18:1), ER membrane (No1) | H2O [endoplasmic reticulum membrane] + 1-phosphatidyl-1D-myo-inositol 4,5-bisphosphate (1-16:1, 2-18:1) [endoplasmic reticulum membrane] + 2.5253e-05 prot_Q08227 [cytoplasm] → phosphate [endoplasmic reticulum membrane] + 1-phosphatidyl-1D-myo-inositol 4-phosphate (1-16:1, 2-18:1) [endoplasmic reticulum membrane] | several | - | INP54 [YOL065C] | -
PI 4-P phosphatase (1-16:1, 2-18:1), ER membrane (No1) | H2O [endoplasmic reticulum membrane] + 1-phosphatidyl-1D-myo-inositol 4-phosphate (1-16:1, 2-18:1) [endoplasmic reticulum membrane] + 3.3347e-07 prot_P32368 [cytoplasm] → phosphate [endoplasmic reticulum membrane] + 1-phosphatidyl-1D-myo-inositol (1-16:1, 2-18:1) [endoplasmic reticulum membrane] | several | - | SAC1 [YKL212W] | -
PI 4,5-P2 phosphatase (1-18:0, 2-18:1), ER membrane (No1) | H2O [endoplasmic reticulum membrane] + 1-phosphatidyl-1D-myo-inositol 4,5-bisphosphate (1-18:0, 2-18:1) [endoplasmic reticulum membrane] + 2.5253e-05 prot_Q08227 [cytoplasm] → phosphate [endoplasmic reticulum membrane] + 1-phosphatidyl-1D-myo-inositol 4-phosphate (1-18:0, 2-18:1) [endoplasmic reticulum membrane] | several | - | INP54 [YOL065C] | -
PI 4-P phosphatase (1-18:0, 2-18:1), ER membrane (No1) | H2O [endoplasmic reticulum membrane] + 1-phosphatidyl-1D-myo-inositol 4-phosphate (1-18:0, 2-18:1) [endoplasmic reticulum membrane] + 3.3347e-07 prot_P32368 [cytoplasm] → phosphate [endoplasmic reticulum membrane] + 1-phosphatidyl-1D-myo-inositol (1-18:0, 2-18:1) [endoplasmic reticulum membrane] | several | - | SAC1 [YKL212W] | -
PI 4,5-P2 phosphatase (1-18:1, 2-18:1), ER membrane (No1) | H2O [endoplasmic reticulum membrane] + 1-phosphatidyl-1D-myo-inositol 4,5-bisphosphate (1-18:1, 2-18:1) [endoplasmic reticulum membrane] + 2.5253e-05 prot_Q08227 [cytoplasm] → phosphate [endoplasmic reticulum membrane] + 1-phosphatidyl-1D-myo-inositol 4-phosphate (1-18:1, 2-18:1) [endoplasmic reticulum membrane] | several | - | INP54 [YOL065C] | -
PI 4-P phosphatase (1-18:1, 2-18:1), ER membrane (No1) | H2O [endoplasmic reticulum membrane] + 1-phosphatidyl-1D-myo-inositol 4-phosphate (1-18:1, 2-18:1) [endoplasmic reticulum membrane] + 3.3347e-07 prot_P32368 [cytoplasm] → phosphate [endoplasmic reticulum membrane] + 1-phosphatidyl-1D-myo-inositol (1-18:1, 2-18:1) [endoplasmic reticulum membrane] | several | - | SAC1 [YKL212W] | -
CDP-diacylglycerol synthase (1-16:0, 2-16:1), ER membrane (No1) | H+ [endoplasmic reticulum membrane] + phosphatidate (1-16:0, 2-16:1) [endoplasmic reticulum membrane] + CTP [endoplasmic reticulum membrane] + 3.1141e-05 prot_P38221 [cytoplasm] → diphosphate [endoplasmic reticulum membrane] + CDP-diacylglycerol (1-16:0, 2-16:1) [endoplasmic reticulum membrane] | several | - | CDS1 [YBR029C] | -
PI synthase (1-16:0, 2-16:1), ER membrane (No1) | CDP-diacylglycerol (1-16:0, 2-16:1) [endoplasmic reticulum membrane] + myo-inositol [endoplasmic reticulum membrane] + 0.00061275 prot_P06197 [cytoplasm] → H+ [endoplasmic reticulum membrane] + CMP [endoplasmic reticulum membrane] + 1-phosphatidyl-1D-myo-inositol (1-16:0, 2-16:1) [endoplasmic reticulum membrane] | several | - | PIS1 [YPR113W] | -
CDP-diacylglycerol synthase (1-16:0, 2-16:1), ER membrane (reversible) (No1) | diphosphate [endoplasmic reticulum membrane] + CDP-diacylglycerol (1-16:0, 2-16:1) [endoplasmic reticulum membrane] + 3.1141e-05 prot_P38221 [cytoplasm] → H+ [endoplasmic reticulum membrane] + phosphatidate (1-16:0, 2-16:1) [endoplasmic reticulum membrane] + CTP [endoplasmic reticulum membrane] | several | - | CDS1 [YBR029C] | -
CDP-diacylglycerol synthase (1-16:1, 2-16:1), ER membrane (No1) | H+ [endoplasmic reticulum membrane] + phosphatidate (1-16:1, 2-16:1) [endoplasmic reticulum membrane] + CTP [endoplasmic reticulum membrane] + 3.1141e-05 prot_P38221 [cytoplasm] → diphosphate [endoplasmic reticulum membrane] + CDP-diacylglycerol (1-16:1, 2-16:1) [endoplasmic reticulum membrane] | several | - | CDS1 [YBR029C] | -
PI synthase (1-16:1, 2-16:1), ER membrane (No1) | CDP-diacylglycerol (1-16:1, 2-16:1) [endoplasmic reticulum membrane] + myo-inositol [endoplasmic reticulum membrane] + 0.00061275 prot_P06197 [cytoplasm] → H+ [endoplasmic reticulum membrane] + CMP [endoplasmic reticulum membrane] + 1-phosphatidyl-1D-myo-inositol (1-16:1, 2-16:1) [endoplasmic reticulum membrane] | several | - | PIS1 [YPR113W] | -
CDP-diacylglycerol synthase (1-16:1, 2-16:1), ER membrane (reversible) (No1) | diphosphate [endoplasmic reticulum membrane] + CDP-diacylglycerol (1-16:1, 2-16:1) [endoplasmic reticulum membrane] + 3.1141e-05 prot_P38221 [cytoplasm] → H+ [endoplasmic reticulum membrane] + phosphatidate (1-16:1, 2-16:1) [endoplasmic reticulum membrane] + CTP [endoplasmic reticulum membrane] | several | - | CDS1 [YBR029C] | -
CDP-diacylglycerol synthase (1-18:0, 2-16:1), ER membrane (No1) | H+ [endoplasmic reticulum membrane] + phosphatidate (1-18:0, 2-16:1) [endoplasmic reticulum membrane] + CTP [endoplasmic reticulum membrane] + 3.1141e-05 prot_P38221 [cytoplasm] → diphosphate [endoplasmic reticulum membrane] + CDP-diacylglycerol (1-18:0, 2-16:1) [endoplasmic reticulum membrane] | several | - | CDS1 [YBR029C] | -
PI synthase (1-18:0, 2-16:1), ER membrane (No1) | CDP-diacylglycerol (1-18:0, 2-16:1) [endoplasmic reticulum membrane] + myo-inositol [endoplasmic reticulum membrane] + 0.00061275 prot_P06197 [cytoplasm] → H+ [endoplasmic reticulum membrane] + CMP [endoplasmic reticulum membrane] + 1-phosphatidyl-1D-myo-inositol (1-18:0, 2-16:1) [endoplasmic reticulum membrane] | several | - | PIS1 [YPR113W] | -
CDP-diacylglycerol synthase (1-18:0, 2-16:1), ER membrane (reversible) (No1) | diphosphate [endoplasmic reticulum membrane] + CDP-diacylglycerol (1-18:0, 2-16:1) [endoplasmic reticulum membrane] + 3.1141e-05 prot_P38221 [cytoplasm] → H+ [endoplasmic reticulum membrane] + phosphatidate (1-18:0, 2-16:1) [endoplasmic reticulum membrane] + CTP [endoplasmic reticulum membrane] | several | - | CDS1 [YBR029C] | -
CDP-diacylglycerol synthase (1-18:1, 2-16:1), ER membrane (No1) | H+ [endoplasmic reticulum membrane] + phosphatidate (1-18:1, 2-16:1) [endoplasmic reticulum membrane] + CTP [endoplasmic reticulum membrane] + 3.1141e-05 prot_P38221 [cytoplasm] → diphosphate [endoplasmic reticulum membrane] + CDP-diacylglycerol (1-18:1, 2-16:1) [endoplasmic reticulum membrane] | several | - | CDS1 [YBR029C] | -
PI synthase (1-18:1, 2-16:1), ER membrane (No1) | CDP-diacylglycerol (1-18:1, 2-16:1) [endoplasmic reticulum membrane] + myo-inositol [endoplasmic reticulum membrane] + 0.00061275 prot_P06197 [cytoplasm] → H+ [endoplasmic reticulum membrane] + CMP [endoplasmic reticulum membrane] + 1-phosphatidyl-1D-myo-inositol (1-18:1, 2-16:1) [endoplasmic reticulum membrane] | several | - | PIS1 [YPR113W] | -
CDP-diacylglycerol synthase (1-18:1, 2-16:1), ER membrane (reversible) (No1) | diphosphate [endoplasmic reticulum membrane] + CDP-diacylglycerol (1-18:1, 2-16:1) [endoplasmic reticulum membrane] + 3.1141e-05 prot_P38221 [cytoplasm] → H+ [endoplasmic reticulum membrane] + phosphatidate (1-18:1, 2-16:1) [endoplasmic reticulum membrane] + CTP [endoplasmic reticulum membrane] | several | - | CDS1 [YBR029C] | -
CDP-diacylglycerol synthase (1-16:0, 2-18:1), ER membrane (No1) | H+ [endoplasmic reticulum membrane] + phosphatidate (1-16:0, 2-18:1) [endoplasmic reticulum membrane] + CTP [endoplasmic reticulum membrane] + 3.1141e-05 prot_P38221 [cytoplasm] → diphosphate [endoplasmic reticulum membrane] + CDP-diacylglycerol (1-16:0, 2-18:1) [endoplasmic reticulum membrane] | several | - | CDS1 [YBR029C] | -
PI synthase (1-16:0, 2-18:1), ER membrane (No1) | CDP-diacylglycerol (1-16:0, 2-18:1) [endoplasmic reticulum membrane] + myo-inositol [endoplasmic reticulum membrane] + 0.00061275 prot_P06197 [cytoplasm] → H+ [endoplasmic reticulum membrane] + CMP [endoplasmic reticulum membrane] + 1-phosphatidyl-1D-myo-inositol (1-16:0, 2-18:1) [endoplasmic reticulum membrane] | several | - | PIS1 [YPR113W] | -
CDP-diacylglycerol synthase (1-16:0, 2-18:1), ER membrane (reversible) (No1) | diphosphate [endoplasmic reticulum membrane] + CDP-diacylglycerol (1-16:0, 2-18:1) [endoplasmic reticulum membrane] + 3.1141e-05 prot_P38221 [cytoplasm] → H+ [endoplasmic reticulum membrane] + phosphatidate (1-16:0, 2-18:1) [endoplasmic reticulum membrane] + CTP [endoplasmic reticulum membrane] | several | - | CDS1 [YBR029C] | -
CDP-diacylglycerol synthase (1-16:1, 2-18:1), ER membrane (No1) | H+ [endoplasmic reticulum membrane] + phosphatidate (1-16:1, 2-18:1) [endoplasmic reticulum membrane] + CTP [endoplasmic reticulum membrane] + 3.1141e-05 prot_P38221 [cytoplasm] → diphosphate [endoplasmic reticulum membrane] + CDP-diacylglycerol (1-16:1, 2-18:1) [endoplasmic reticulum membrane] | several | - | CDS1 [YBR029C] | -
PI synthase (1-16:1, 2-18:1), ER membrane (No1) | CDP-diacylglycerol (1-16:1, 2-18:1) [endoplasmic reticulum membrane] + myo-inositol [endoplasmic reticulum membrane] + 0.00061275 prot_P06197 [cytoplasm] → H+ [endoplasmic reticulum membrane] + CMP [endoplasmic reticulum membrane] + 1-phosphatidyl-1D-myo-inositol (1-16:1, 2-18:1) [endoplasmic reticulum membrane] | several | - | PIS1 [YPR113W] | -
CDP-diacylglycerol synthase (1-16:1, 2-18:1), ER membrane (reversible) (No1) | diphosphate [endoplasmic reticulum membrane] + CDP-diacylglycerol (1-16:1, 2-18:1) [endoplasmic reticulum membrane] + 3.1141e-05 prot_P38221 [cytoplasm] → H+ [endoplasmic reticulum membrane] + phosphatidate (1-16:1, 2-18:1) [endoplasmic reticulum membrane] + CTP [endoplasmic reticulum membrane] | several | - | CDS1 [YBR029C] | -
CDP-diacylglycerol synthase (1-18:0, 2-18:1), ER membrane (No1) | H+ [endoplasmic reticulum membrane] + phosphatidate (1-18:0, 2-18:1) [endoplasmic reticulum membrane] + CTP [endoplasmic reticulum membrane] + 3.1141e-05 prot_P38221 [cytoplasm] → diphosphate [endoplasmic reticulum membrane] + CDP-diacylglycerol (1-18:0, 2-18:1) [endoplasmic reticulum membrane] | several | - | CDS1 [YBR029C] | -
PI synthase (1-18:0, 2-18:1), ER membrane (No1) | CDP-diacylglycerol (1-18:0, 2-18:1) [endoplasmic reticulum membrane] + myo-inositol [endoplasmic reticulum membrane] + 0.00061275 prot_P06197 [cytoplasm] → H+ [endoplasmic reticulum membrane] + CMP [endoplasmic reticulum membrane] + 1-phosphatidyl-1D-myo-inositol (1-18:0, 2-18:1) [endoplasmic reticulum membrane] | several | - | PIS1 [YPR113W] | -
CDP-diacylglycerol synthase (1-18:0, 2-18:1), ER membrane (reversible) (No1) | diphosphate [endoplasmic reticulum membrane] + CDP-diacylglycerol (1-18:0, 2-18:1) [endoplasmic reticulum membrane] + 3.1141e-05 prot_P38221 [cytoplasm] → H+ [endoplasmic reticulum membrane] + phosphatidate (1-18:0, 2-18:1) [endoplasmic reticulum membrane] + CTP [endoplasmic reticulum membrane] | several | - | CDS1 [YBR029C] | -
CDP-diacylglycerol synthase (1-18:1, 2-18:1), ER membrane (No1) | H+ [endoplasmic reticulum membrane] + phosphatidate (1-18:1, 2-18:1) [endoplasmic reticulum membrane] + CTP [endoplasmic reticulum membrane] + 3.1141e-05 prot_P38221 [cytoplasm] → diphosphate [endoplasmic reticulum membrane] + CDP-diacylglycerol (1-18:1, 2-18:1) [endoplasmic reticulum membrane] | several | - | CDS1 [YBR029C] | -
PI synthase (1-18:1, 2-18:1), ER membrane (No1) | CDP-diacylglycerol (1-18:1, 2-18:1) [endoplasmic reticulum membrane] + myo-inositol [endoplasmic reticulum membrane] + 0.00061275 prot_P06197 [cytoplasm] → H+ [endoplasmic reticulum membrane] + CMP [endoplasmic reticulum membrane] + 1-phosphatidyl-1D-myo-inositol (1-18:1, 2-18:1) [endoplasmic reticulum membrane] | several | - | PIS1 [YPR113W] | -
CDP-diacylglycerol synthase (1-18:1, 2-18:1), ER membrane (reversible) (No1) | diphosphate [endoplasmic reticulum membrane] + CDP-diacylglycerol (1-18:1, 2-18:1) [endoplasmic reticulum membrane] + 3.1141e-05 prot_P38221 [cytoplasm] → H+ [endoplasmic reticulum membrane] + phosphatidate (1-18:1, 2-18:1) [endoplasmic reticulum membrane] + CTP [endoplasmic reticulum membrane] | several | - | CDS1 [YBR029C] | -
CDP-diacylglycerol synthase (1-16:0, 2-16:1), mitochondrial membrane (No1) | phosphatidate (1-16:0, 2-16:1) [mitochondrial membrane] + CTP [mitochondrial membrane] + H+ [mitochondrial membrane] + 3.1141e-05 prot_P38221 [cytoplasm] → diphosphate [mitochondrial membrane] + CDP-diacylglycerol (1-16:0, 2-16:1) [mitochondrial membrane] | several | - | CDS1 [YBR029C] | -
CDP-diacylglycerol synthase (1-16:0, 2-16:1), mitochondrial membrane (reversible) (No1) | diphosphate [mitochondrial membrane] + CDP-diacylglycerol (1-16:0, 2-16:1) [mitochondrial membrane] + 3.1141e-05 prot_P38221 [cytoplasm] → phosphatidate (1-16:0, 2-16:1) [mitochondrial membrane] + CTP [mitochondrial membrane] + H+ [mitochondrial membrane] | several | - | CDS1 [YBR029C] | -
CDP-diacylglycerol synthase (1-16:1, 2-16:1), mitochondrial membrane (No1) | CTP [mitochondrial membrane] + H+ [mitochondrial membrane] + phosphatidate (1-16:1, 2-16:1) [mitochondrial membrane] + 3.1141e-05 prot_P38221 [cytoplasm] → diphosphate [mitochondrial membrane] + CDP-diacylglycerol (1-16:1, 2-16:1) [mitochondrial membrane] | several | - | CDS1 [YBR029C] | -
CDP-diacylglycerol synthase (1-16:1, 2-16:1), mitochondrial membrane (reversible) (No1) | diphosphate [mitochondrial membrane] + CDP-diacylglycerol (1-16:1, 2-16:1) [mitochondrial membrane] + 3.1141e-05 prot_P38221 [cytoplasm] → CTP [mitochondrial membrane] + H+ [mitochondrial membrane] + phosphatidate (1-16:1, 2-16:1) [mitochondrial membrane] | several | - | CDS1 [YBR029C] | -
CDP-diacylglycerol synthase (1-18:0, 2-16:1), mitochondrial membrane (No1) | CTP [mitochondrial membrane] + H+ [mitochondrial membrane] + phosphatidate (1-18:0, 2-16:1) [mitochondrial membrane] + 3.1141e-05 prot_P38221 [cytoplasm] → diphosphate [mitochondrial membrane] + CDP-diacylglycerol (1-18:0, 2-16:1) [mitochondrial membrane] | several | - | CDS1 [YBR029C] | -
CDP-diacylglycerol synthase (1-18:0, 2-16:1), mitochondrial membrane (reversible) (No1) | diphosphate [mitochondrial membrane] + CDP-diacylglycerol (1-18:0, 2-16:1) [mitochondrial membrane] + 3.1141e-05 prot_P38221 [cytoplasm] → CTP [mitochondrial membrane] + H+ [mitochondrial membrane] + phosphatidate (1-18:0, 2-16:1) [mitochondrial membrane] | several | - | CDS1 [YBR029C] | -
CDP-diacylglycerol synthase (1-18:1, 2-16:1), mitochondrial membrane (No1) | CTP [mitochondrial membrane] + H+ [mitochondrial membrane] + phosphatidate (1-18:1, 2-16:1) [mitochondrial membrane] + 3.1141e-05 prot_P38221 [cytoplasm] → diphosphate [mitochondrial membrane] + CDP-diacylglycerol (1-18:1, 2-16:1) [mitochondrial membrane] | several | - | CDS1 [YBR029C] | -
CDP-diacylglycerol synthase (1-18:1, 2-16:1), mitochondrial membrane (reversible) (No1) | diphosphate [mitochondrial membrane] + CDP-diacylglycerol (1-18:1, 2-16:1) [mitochondrial membrane] + 3.1141e-05 prot_P38221 [cytoplasm] → CTP [mitochondrial membrane] + H+ [mitochondrial membrane] + phosphatidate (1-18:1, 2-16:1) [mitochondrial membrane] | several | - | CDS1 [YBR029C] | -
CDP-diacylglycerol synthase (1-16:0, 2-18:1), mitochondrial membrane (No1) | CTP [mitochondrial membrane] + H+ [mitochondrial membrane] + phosphatidate (1-16:0, 2-18:1) [mitochondrial membrane] + 3.1141e-05 prot_P38221 [cytoplasm] → diphosphate [mitochondrial membrane] + CDP-diacylglycerol (1-16:0, 2-18:1) [mitochondrial membrane] | several | - | CDS1 [YBR029C] | -
CDP-diacylglycerol synthase (1-16:0, 2-18:1), mitochondrial membrane (reversible) (No1) | diphosphate [mitochondrial membrane] + CDP-diacylglycerol (1-16:0, 2-18:1) [mitochondrial membrane] + 3.1141e-05 prot_P38221 [cytoplasm] → CTP [mitochondrial membrane] + H+ [mitochondrial membrane] + phosphatidate (1-16:0, 2-18:1) [mitochondrial membrane] | several | - | CDS1 [YBR029C] | -
CDP-diacylglycerol synthase (1-16:1, 2-18:1), mitochondrial membrane (No1) | CTP [mitochondrial membrane] + H+ [mitochondrial membrane] + phosphatidate (1-16:1, 2-18:1) [mitochondrial membrane] + 3.1141e-05 prot_P38221 [cytoplasm] → diphosphate [mitochondrial membrane] + CDP-diacylglycerol (1-16:1, 2-18:1) [mitochondrial membrane] | several | - | CDS1 [YBR029C] | -
CDP-diacylglycerol synthase (1-16:1, 2-18:1), mitochondrial membrane (reversible) (No1) | diphosphate [mitochondrial membrane] + CDP-diacylglycerol (1-16:1, 2-18:1) [mitochondrial membrane] + 3.1141e-05 prot_P38221 [cytoplasm] → CTP [mitochondrial membrane] + H+ [mitochondrial membrane] + phosphatidate (1-16:1, 2-18:1) [mitochondrial membrane] | several | - | CDS1 [YBR029C] | -